One subsystem of Phycisphaera-mikurensis (paromita98/RECONSTRUCTION-OF-GENOME-SCALE-METABOLIC-MODEL), a genome-scale metabolic model of Phycisphaera mikurensis: 4 reactions and 2 genes.

1. ATP:sulfate adenylyltransferase, EC 2.7.7.4
   ATP + Sulfate ⇌ PPi + APS  (cytosol)
   Genes: NC_017080_1_2889712_2888438 and NC_017080_1_2890809_2889919
   KEGG R00529; MetaNetX MNXR104240

2. AMP,sulfite:glutathione-disulfide oxidoreductase (adenosine-5'-phosphosulfate-forming), EC 1.8.4.9
   2 GSH + APS → H+ + AMP + Sulfite + Oxidized glutathione  (cytosol)
   KEGG R05717; MetaNetX MNXR100441

3. sulphite reductase, EC 1.8.7.1
   6 H+ + Sulfite + 6 Reducedferredoxin → 3 H2O + H2S + 6 Oxidizedferredoxin  (cytosol)

4. ATP:selenate adenylyltransferase, EC 2.7.7.4
   ATP + Selenate → H+ + PPi + Adenylylselenate  (cytosol)
   Genes: NC_017080_1_2889712_2888438 and NC_017080_1_2890809_2889919
   KEGG R04929; MetaNetX MNXR109227

Genes: NC_017080_1_2889712_2888438, NC_017080_1_2890809_2889919

Subsystem: assimilatory sulfate reduction II